lactose degradation III in an organism or community that the file does not name
Subsystem of SRR22360819_bin.12 (ParkinsonLab/Chicken_microbiome), a genome-scale metabolic model of an organism or community that the file does not name. It holds 6 reactions and 2 genes.

reaction | equation | compartment | EC | gene rule | PMID
Lactose galactohydrolase | H2O + LACT => D-Glucose + Galactose | cytosol | 3.2.1.108 | k141_154954_19841_18192 or k141_19502_6141_4414 | -
Lactose galactohydrolase | H2O + beta-Lactose => beta-D-Glucose + beta D-Galactose | cytosol | 3.2.1.108 | k141_154954_19841_18192 or k141_19502_6141_4414 | -
Lactose galactohydrolase | H2O + LACT => Galactose + ALPHA-D-GLUCOSE | cytosol | 3.2.1.108 | k141_154954_19841_18192 or k141_19502_6141_4414 | -
Lactose galactohydrolase | H2O + LACT => beta D-Galactose + ALPHA-D-GLUCOSE | cytosol | 3.2.1.108 | k141_154954_19841_18192 or k141_19502_6141_4414 | -
Lactase | H2O + LACT => beta-D-Glucose + beta D-Galactose | cytosol | 3.2.1.108 | k141_154954_19841_18192 or k141_19502_6141_4414 | -
Lactose galactohydrolase | H2O + beta-Lactose => D-Glucose + Galactose | cytosol | 3.2.1.108 | k141_154954_19841_18192 or k141_19502_6141_4414 | -

Genes: k141_154954_19841_18192, k141_19502_6141_4414